Pathway: Biosynthesis of nucleotide sugars - Escherichia coli K-12 C3026
KEGG pathway ecoc01250
Organism: Escherichia coli K-12 C3026 (Prokaryotes > Bacteria > Enterobacteria > Escherichia)
The steps and any description are KEGG's general ones. This genome's genes are matched to them by orthology.
Class: Pathway map

## UDP-MurNAc biosynthesis, Fru-6P => UDP-MurNAc (module M00995, complete in this genome)
(1) D-Fructose 6-phosphate => D-Glucosamine 6-phosphate. L-Glutamine + D-Fructose 6-phosphate <=> L-Glutamate + D-Glucosamine 6-phosphate (R00768, EC 2.6.1.16). Catalysed by glutamine---fructose-6-phosphate transaminase (isomerizing): C3026_20210.
(2) D-Glucosamine 6-phosphate => alpha-D-Glucosamine 1-phosphate. alpha-D-Glucosamine 1-phosphate <=> D-Glucosamine 6-phosphate (R02060, EC 5.4.2.10). Catalysed by phosphoglucosamine mutase: glmM (C3026_17295).
(3) alpha-D-Glucosamine 1-phosphate => N-Acetyl-alpha-D-glucosamine 1-phosphate. Acetyl-CoA + alpha-D-Glucosamine 1-phosphate <=> CoA + N-Acetyl-alpha-D-glucosamine 1-phosphate (R05332, EC 2.3.1.157). Catalysed by bifunctional UDP-N-acetylglucosamine pyrophosphorylase / glucosamine-1-phosphate N-acetyltransferase: glmU (C3026_20215).
(4) N-Acetyl-alpha-D-glucosamine 1-phosphate => UDP-N-acetyl-alpha-D-glucosamine. UTP + N-Acetyl-alpha-D-glucosamine 1-phosphate <=> Diphosphate + UDP-N-acetyl-alpha-D-glucosamine (R00416, EC 2.7.7.23). Catalysed by bifunctional UDP-N-acetylglucosamine pyrophosphorylase / glucosamine-1-phosphate N-acetyltransferase: glmU.
(5) UDP-N-acetyl-alpha-D-glucosamine => UDP-N-acetyl-3-(1-carboxyvinyl)-D-glucosamine. Phosphoenolpyruvate + UDP-N-acetyl-alpha-D-glucosamine <=> UDP-N-acetyl-3-(1-carboxyvinyl)-D-glucosamine + Orthophosphate (R00660, EC 2.5.1.7). Catalysed by UDP-N-acetylglucosamine 1-carboxyvinyltransferase: C3026_17360.
(6) UDP-N-acetyl-3-(1-carboxyvinyl)-D-glucosamine => UDP-N-acetylmuramate. UDP-N-acetylmuramate + NAD+ <=> UDP-N-acetyl-3-(1-carboxyvinyl)-D-glucosamine + NADH + H+ (R03191, EC 1.3.1.98). Catalysed by UDP-N-acetylmuramate dehydrogenase: murB (C3026_21460). Alternatively: UDP-N-acetylmuramate + NADP+ <=> UDP-N-acetyl-3-(1-carboxyvinyl)-D-glucosamine + NADPH + H+ (R03192, EC 1.3.1.98). Catalysed by UDP-N-acetylmuramate dehydrogenase: murB.

## ADP-LDmanHep biosynthesis, sedoheptulose-7P => ADP-LDmanHep (module M00064, complete in this genome)
(1) Sedoheptulose 7-phosphate <=> D-glycero-beta-D-manno-Heptose 7-phosphate (R05645, EC 5.3.1.28). Catalysed by D-sedoheptulose 7-phosphate isomerase: gmhA (C3026_01050).
(2) D-glycero-beta-D-manno-Heptose 7-phosphate => D-glycero-beta-D-manno-Heptose 1,7-bisphosphate. ATP + D-glycero-beta-D-manno-Heptose 7-phosphate <=> ADP + D-glycero-beta-D-manno-Heptose 1,7-bisphosphate (R05646, EC 2.7.1.167). Catalysed by D-beta-D-heptose 7-phosphate kinase / D-beta-D-heptose 1-phosphate adenosyltransferase: C3026_16675.
(3) D-glycero-beta-D-manno-Heptose 1,7-bisphosphate => D-glycero-beta-D-manno-Heptose 1-phosphate. D-glycero-beta-D-manno-Heptose 1,7-bisphosphate + H2O <=> D-glycero-beta-D-manno-Heptose 1-phosphate + Orthophosphate (R05647, EC 3.1.3.82). Catalysed by D-glycero-D-manno-heptose 1,7-bisphosphate phosphatase: C3026_00930.
(4) D-glycero-beta-D-manno-Heptose 1-phosphate => ADP-D-glycero-beta-D-manno-heptose. ATP + D-glycero-beta-D-manno-Heptose 1-phosphate <=> Diphosphate + ADP-D-glycero-beta-D-manno-heptose (R05644, EC 2.7.7.70). Catalysed by D-beta-D-heptose 7-phosphate kinase / D-beta-D-heptose 1-phosphate adenosyltransferase: C3026_16675.
(5) ADP-D-glycero-beta-D-manno-heptose <=> ADP-L-glycero-beta-D-manno-heptose (R05176, EC 5.1.3.20). Catalysed by ADP-L-glycero-D-manno-heptose 6-epimerase: rfaD (C3026_19620).

## CMP-KDO biosynthesis, ribulose-5P => CMP-KDO (module M00063, complete in this genome)
(1) D-Ribulose 5-phosphate => D-Arabinose 5-phosphate. D-Arabinose 5-phosphate <=> D-Ribulose 5-phosphate (R01530, EC 5.3.1.13). Catalysed by arabinose-5-phosphate isomerase: C3026_17400.
(2) D-Arabinose 5-phosphate => 3-Deoxy-D-manno-octulosonate 8-phosphate. 3-Deoxy-D-manno-octulosonate 8-phosphate + Orthophosphate <=> Phosphoenolpyruvate + D-Arabinose 5-phosphate + H2O (R03254, EC 2.5.1.55). Catalysed by 2-dehydro-3-deoxyphosphooctonate aldolase (KDO 8-P synthase): C3026_07135.
(3) 3-Deoxy-D-manno-octulosonate 8-phosphate => 3-Deoxy-D-manno-octulosonate. 3-Deoxy-D-manno-octulosonate 8-phosphate + H2O <=> 3-Deoxy-D-manno-octulosonate + Orthophosphate (R03350, EC 3.1.3.45). Catalysed by 3-deoxy-D-manno-octulosonate 8-phosphate phosphatase (KDO 8-P phosphatase): C3026_17405.
(4) 3-Deoxy-D-manno-octulosonate => CMP-3-deoxy-D-manno-octulosonate. CTP + 3-Deoxy-D-manno-octulosonate <=> Diphosphate + CMP-3-deoxy-D-manno-octulosonate (R03351, EC 2.7.7.38). Catalysed by 3-deoxy-manno-octulosonate cytidylyltransferase (CMP-KDO synthetase): C3026_05650.

## Und-P-alpha-L-Ara4N biosynthesis, UDP-Glc => UDP-L-Ara4FN => Und-P-alpha-L-Ara4N (module M00761, complete in this genome)
(1) UDP-glucose => UDP-glucuronate. UDP-glucose + H2O + 2 NAD+ <=> UDP-glucuronate + 2 NADH + 2 H+ (R00286, EC 1.1.1.22). Catalysed by UDPglucose 6-dehydrogenase: C3026_11430.
(2) UDP-glucuronate => UDP-L-Ara4O. UDP-glucuronate + NAD+ <=> UDP-L-Ara4O + CO2 + NADH + H+ (R07658, EC 1.1.1.305). Catalysed by UDP-4-amino-4-deoxy-L-arabinose formyltransferase / UDP-glucuronic acid dehydrogenase (UDP-4-keto-hexauronic acid decarboxylating): C3026_12595.
(3) UDP-L-Ara4O => UDP-L-Ara4N. UDP-L-Ara4O + L-Glutamate <=> UDP-L-Ara4N + 2-Oxoglutarate (R07659, EC 2.6.1.87). Catalysed by UDP-4-amino-4-deoxy-L-arabinose-oxoglutarate aminotransferase: C3026_12585.
(4) UDP-L-Ara4N => UDP-L-Ara4FN. 10-Formyltetrahydrofolate + UDP-L-Ara4N <=> Tetrahydrofolate + UDP-L-Ara4FN (R07660, EC 2.1.2.13). Catalysed by UDP-4-amino-4-deoxy-L-arabinose formyltransferase / UDP-glucuronic acid dehydrogenase (UDP-4-keto-hexauronic acid decarboxylating): C3026_12595.
(5) UDP-L-Ara4FN => Undecaprenyl phosphate alpha-L-Ara4FN. UDP-L-Ara4FN + di-trans,poly-cis-Undecaprenyl phosphate <=> Undecaprenyl phosphate alpha-L-Ara4FN + UDP (R07661, EC 2.4.2.53). Catalysed by undecaprenyl-phosphate 4-deoxy-4-formamido-L-arabinose transferase: C3026_12590.
(6) Undecaprenyl phosphate alpha-L-Ara4FN => Undecaprenyl phosphate alpha-L-Ara4N. Undecaprenyl phosphate alpha-L-Ara4FN + H2O <=> Undecaprenyl phosphate alpha-L-Ara4N + Formate (R07662, EC 3.5.1.-). Catalysed by undecaprenyl phosphate-alpha-L-ara4FN deformylase: C3026_12600.

## dTDP-L-Rha biosynthesis, Glc-1P => dTDP-L-Rha (module M00793, complete in this genome)
(1) D-Glucose 1-phosphate => dTDP-glucose. dTTP + D-Glucose 1-phosphate <=> Diphosphate + dTDP-glucose (R02328, EC 2.7.7.24). Catalysed by glucose-1-phosphate thymidylyltransferase: C3026_11485, C3026_20515.
(2) dTDP-glucose => dTDP-4-oxo-6-deoxy-D-glucose. dTDP-glucose <=> dTDP-4-oxo-6-deoxy-D-glucose + H2O (R06513, EC 4.2.1.46). Catalysed by dTDP-glucose 4,6-dehydratase: C3026_11495, C3026_20510.
(3) dTDP-4-oxo-6-deoxy-D-glucose <=> dTDP-4-dehydro-beta-L-rhamnose (R06514, EC 5.1.3.13). Catalysed by dTDP-4-dehydrorhamnose 3,5-epimerase: C3026_11480.
(4) dTDP-4-dehydro-beta-L-rhamnose => dTDP-L-rhamnose. dTDP-L-rhamnose + NADP+ <=> dTDP-4-dehydro-beta-L-rhamnose + NADPH + H+ (R02777, EC 1.1.1.133). Catalysed by dTDP-4-dehydrorhamnose reductase: C3026_11490.

## dTDP-D-Fuc4NAc biosynthesis, Glc-1P => dTDP-D-Fuc4NAc (module M01025, complete in this genome)
(1) D-Glucose 1-phosphate => dTDP-glucose. Reaction R02328 (C3026_11485, C3026_20515), as in step 1 of module M00793.
(2) dTDP-glucose => dTDP-4-oxo-6-deoxy-D-glucose. Reaction R06513 (C3026_11495, C3026_20510), as in step 2 of module M00793.
(3) dTDP-4-oxo-6-deoxy-D-glucose => dTDP-4-amino-4,6-dideoxy-D-galactose. dTDP-4-amino-4,6-dideoxy-D-galactose + 2-Oxoglutarate <=> dTDP-4-oxo-6-deoxy-D-glucose + L-Glutamate (R04438, EC 2.6.1.59). Catalysed by dTDP-4-amino-4,6-dideoxygalactose transaminase: C3026_20525.
(4) dTDP-4-amino-4,6-dideoxy-D-galactose => dTDP-4-acetamido-4,6-dideoxy-alpha-D-galactose. Acetyl-CoA + dTDP-4-amino-4,6-dideoxy-D-galactose <=> CoA + dTDP-4-acetamido-4,6-dideoxy-alpha-D-galactose (R10142, EC 2.3.1.210). Catalysed by dTDP-4-amino-4,6-dideoxy-D-galactose acyltransferase: C3026_20520.

## UDP-Glc biosynthesis, Glc => UDP-Glc (module M00549, complete in this genome)
(1) alpha-D-Glucose => alpha-D-Glucose 6-phosphate. ATP + alpha-D-Glucose <=> ADP + alpha-D-Glucose 6-phosphate (R01786, EC 2.7.1.2). Catalysed by glucokinase: glk (C3026_13275).
(2) alpha-D-Glucose 6-phosphate => D-Glucose 1-phosphate. D-Glucose 1-phosphate <=> alpha-D-Glucose 6-phosphate (R00959, EC 5.4.2.2). Catalysed by phosphoglucomutase: C3026_03430.
(3) D-Glucose 1-phosphate => UDP-glucose. UTP + D-Glucose 1-phosphate <=> Diphosphate + UDP-glucose (R00289, EC 2.7.7.9). Catalysed by UTP--glucose-1-phosphate uridylyltransferase: C3026_07270, C3026_11500.

## GDP-Man biosynthesis, Fru-6P => GDP-Man (module M01000, complete in this genome)
(1) D-Fructose 6-phosphate <=> D-Mannose 6-phosphate. D-Mannose 6-phosphate <=> D-Fructose 6-phosphate (R00772, EC 5.3.1.8). Catalysed by mannose-6-phosphate isomerase: C3026_09280.
(2) D-Mannose 6-phosphate <=> D-Mannose 1-phosphate (R01818, EC 5.4.2.8). Catalysed by phosphomannomutase: C3026_11530.
(3) D-Mannose 1-phosphate => GDP-mannose. GTP + D-Mannose 1-phosphate <=> Diphosphate + GDP-mannose (R00885, EC 2.7.7.13). Catalysed by mannose-1-phosphate guanylyltransferase: cpsB (C3026_11535).

## UDP-Gal biosynthesis, Gal => UDP-Gal (module M00554, complete in this genome)
(1) alpha-D-Galactose => alpha-D-Galactose 1-phosphate. ATP + alpha-D-Galactose <=> ADP + alpha-D-Galactose 1-phosphate (R01092, EC 2.7.1.6). Catalysed by galactokinase: C3026_03830.
(2) alpha-D-Galactose 1-phosphate => UDP-alpha-D-galactose. UDP-glucose + alpha-D-Galactose 1-phosphate <=> D-Glucose 1-phosphate + UDP-alpha-D-galactose (R00955, EC 2.7.7.12). Catalysed by UDPglucose--hexose-1-phosphate uridylyltransferase: C3026_03845.

## GDP-L-Fuc biosynthesis, GDP-Man => GDP-L-Fuc (module M01016, complete in this genome)
(1) GDP-mannose => GDP-4-dehydro-6-deoxy-D-mannose. GDP-mannose <=> GDP-4-dehydro-6-deoxy-D-mannose + H2O (R00888, EC 4.2.1.47). Catalysed by GDPmannose 4,6-dehydratase: C3026_11555.
(2) GDP-4-dehydro-6-deoxy-D-mannose => GDP-L-fucose. GDP-L-fucose + NADP+ <=> GDP-4-dehydro-6-deoxy-D-mannose + NADPH + H+ (R05692, EC 1.1.1.271). Catalysed by GDP-L-fucose synthase: C3026_11550.

## UDP-ManNAcA biosynthesis, UDP-GlcNAc => UDP-ManNAcA (module M01014, complete in this genome)
(1) UDP-N-acetyl-alpha-D-glucosamine <=> UDP-N-acetyl-D-mannosamine (R00420, EC 5.1.3.14). Catalysed by UDP-N-acetylglucosamine 2-epimerase (non-hydrolysing): C3026_20500.
(2) UDP-N-acetyl-D-mannosamine => UDP-N-acetyl-D-mannosaminouronate. UDP-N-acetyl-D-mannosamine + 2 NAD+ + H2O <=> UDP-N-acetyl-D-mannosaminouronate + 2 NADH + 2 H+ (R03317, EC 1.1.1.336). Catalysed by UDP-N-acetyl-D-mannosaminuronic acid dehydrogenase: wecC (C3026_20505).

## UDP-Galf biosynthesis, UDP-Glc => UDP-Galf (module M01004, complete in this genome)
(1) UDP-glucose <=> UDP-alpha-D-galactose (R00291, EC 5.1.3.2). Catalysed by UDP-glucose 4-epimerase: C3026_03850.
(2) UDP-alpha-D-galactose <=> UDP-alpha-D-galactofuranose (R00505, EC 5.4.99.9). Catalysed by UDP-galactopyranose mutase: C3026_11470.

## GDP-DDmanHep biosynthesis, sedoheptulose-7P => GDP-DDmanHep (module M01028, partly present)
(1) Sedoheptulose 7-phosphate <=> D-glycero-alpha-D-manno-Heptose 7-phosphate (R09769, EC 5.3.1.28). Catalysed by D-sedoheptulose 7-phosphate isomerase: gmhA.
(2) D-glycero-alpha-D-manno-Heptose 7-phosphate => D-glycero-alpha-D-manno-Heptose 1,7-bisphosphate. Reaction R09770. No gene is listed for this step.
(3) D-glycero-alpha-D-manno-Heptose 1,7-bisphosphate => D-glycero-alpha-D-manno-Heptose 1-phosphate. D-glycero-alpha-D-manno-Heptose 1,7-bisphosphate + H2O <=> D-glycero-alpha-D-manno-Heptose 1-phosphate + Orthophosphate (R09771, EC 3.1.3.83). Catalysed by D-glycero-D-manno-heptose 1,7-bisphosphate phosphatase: C3026_00930.
(4) D-glycero-alpha-D-manno-Heptose 1-phosphate => GDP-D-glycero-alpha-D-manno-heptose. Reaction R09772. No gene is listed for this step.

## Further reactions
1,6-Anhydro-N-acetyl-beta-muramate => N-Acetylmuramic acid 6-phosphate. ATP + 1,6-Anhydro-N-acetyl-beta-muramate + H2O <=> ADP + N-Acetylmuramic acid 6-phosphate (R12755, EC 2.7.1.170). Catalysed by anhydro-N-acetylmuramic acid kinase: anmK (C3026_09420).
N-Acetyl-D-glucosamine => N-Acetyl-D-glucosamine 6-phosphate. ATP + N-Acetyl-D-glucosamine <=> ADP + N-Acetyl-D-glucosamine 6-phosphate (R01201, EC 2.7.1.59). Catalysed by N-acetylglucosamine kinase: C3026_06740.
D-Glucose 1-phosphate => ADP-glucose. ATP + D-Glucose 1-phosphate <=> Diphosphate + ADP-glucose (R00948, EC 2.7.7.27). Catalysed by glucose-1-phosphate adenylyltransferase: glgC (C3026_18595).
alpha-D-Glucose 6-phosphate <=> D-Fructose 6-phosphate (R13199, EC 5.3.1.9). Catalysed by glucose-6-phosphate isomerase: pgi (C3026_21740).
UDP-L-arabinose <=> UDP-L-arabinofuranose (R09009, EC 5.4.99.9). Catalysed by UDP-galactopyranose mutase: C3026_11470.
D-Fructose => D-Fructose 6-phosphate. ATP + D-Fructose <=> ADP + D-Fructose 6-phosphate (R00760, EC 2.7.1.4). Catalysed by fructokinase: C3026_01920.

## Modules complete in this genome
CMP-KDO biosynthesis, ribulose-5P => CMP-KDO (M00063)
ADP-LDmanHep biosynthesis, sedoheptulose-7P => ADP-LDmanHep (M00064)
UDP-Glc biosynthesis, Glc => UDP-Glc (M00549)
Und-P-alpha-L-Ara4N biosynthesis, UDP-Glc => UDP-L-Ara4FN => Und-P-alpha-L-Ara4N (M00761)
UDP-Gal biosynthesis, Gal => UDP-Gal (M00554)
dTDP-L-Rha biosynthesis, Glc-1P => dTDP-L-Rha (M00793)
UDP-GlcNAc biosynthesis, prokaryotes, Fru-6P => UDP-GlcNAc (M00909)
UDP-MurNAc biosynthesis, Fru-6P => UDP-MurNAc (M00995)
GDP-L-Fuc biosynthesis, GDP-Man => GDP-L-Fuc (M01016)
UDP-ManNAcA biosynthesis, UDP-GlcNAc => UDP-ManNAcA (M01014)
UDP-Galf biosynthesis, UDP-Glc => UDP-Galf (M01004)
dTDP-D-Fuc4NAc biosynthesis, Glc-1P => dTDP-D-Fuc4NAc (M01025)
GDP-Man biosynthesis, Fru-6P => GDP-Man (M01000)
